# De Novo Triacylglycerol Biosynthesis TG(22:0/i-16:0/a-25:0) (SMP0036611, PW037513)

Organism: Homo sapiens
Category: Metabolic

## Description
A triglyceride (TG, triacylglycerol, TAG, or triacylglyceride) is an ester derived from glycerol and three fatty acids. Triglycerides are the main constituents of body fat in humans and other animals, as well as vegetable fat. They are also present in the blood to enable the bidirectional transference of adipose fat and blood glucose from the liver, and are a major component of human skin oils. (Wikipedia) De novo biosynthesis of triglycerides is also known as the phosphatidic acid pathway, and it is mainly associated with the liver and adipose tissue. All membrane-localized enzymes are coloured dark green in the image. First, dihydroxyacetone phosphate (or glycerone phosphate) from glycolysis is used by the cytosolic enzyme glycerol-3-phosphate dehydrogenase [NAD(+)] to synthesize sn-glycerol 3-phosphate. Second, the mitochondrial outer membrane enzyme glycerol-3-phosphate acyltransferase esterifies an acyl-group to the sn-1 position of sn-glycerol 3-phosphate to form 1-acyl-sn-glycerol 3-phosphate (lysophosphatidic acid or LPA). The next three steps are localized to the endoplasmic reticulum membrane. The enzyme 1-acyl-sn-glycerol-3-phosphate acyltransferase converts LPA into phosphatidic acid (1,2-diacyl-sn-glycerol 3-phosphate) by esterifying an acyl-group to the sn-2 position of the glycerol backbone. Next, magnesium-dependent phosphatidate phosphatase catalyzes the conversion of phosphatidic acid into diacylglycerol. Last, the enzyme diacylglycerol O-acyltransferase synthesizes triacylglycerol from diacylglycerol and a fatty acyl-CoA.

## Reactions
1. NADH + Dihydroxyacetone phosphate + Hydrogen Ion => NAD + Glycerol 3-phosphate; catalyst: Glycerol-3-phosphate dehydrogenase [NAD(+)], cytoplasmic (GPD1)
2. Docosanoyl-CoA + Glycerol 3-phosphate => Coenzyme A + LPA(22:0/0:0); catalyst: Glycerol-3-phosphate acyltransferase 1, mitochondrial (GPAM)
3. Isohexadecanoyl-CoA + LPA(22:0/0:0) => Coenzyme A + PA(22:0/i-16:0); catalyst: 1-acyl-sn-glycerol-3-phosphate acyltransferase alpha (AGPAT1)
4. Water + PA(22:0/i-16:0) => DG(22:0/i-16:0/0:0) + Phosphate; catalyst: Phosphatidate phosphatase LPIN1 (LPIN1)
5. DG(22:0/i-16:0/0:0) + Anteisopentacosanoyl-CoA => TG(22:0/i-16:0/a-25:0) + Coenzyme A; catalyst: Diacylglycerol O-acyltransferase 1 (DGAT1)

## Linked pathways
Glycolysis via Dihydroxyacetone phosphate

## Proteins
Glycerol-3-phosphate acyltransferase 1, mitochondrial (GPAM, Q9HCL2); Glycerol-3-phosphate dehydrogenase [NAD(+)], cytoplasmic (GPD1, P21695); 1-acyl-sn-glycerol-3-phosphate acyltransferase alpha (AGPAT1, Q99943); Diacylglycerol O-acyltransferase 1 (DGAT1, O75907); Phosphatidate phosphatase LPIN1 (LPIN1, Q14693)

## Metabolites
Anteisopentacosanoyl-CoA; Coenzyme A; DG(22:0/i-16:0/0:0); Dihydroxyacetone phosphate; Docosanoyl-CoA; Glycerol 3-phosphate; Hydrogen Ion; Isohexadecanoyl-CoA; LPA(22:0/0:0); NAD; NADH; PA(22:0/i-16:0); Phosphate; TG(22:0/i-16:0/a-25:0); Water

## References
PMID 18238778, PMID 21873652, PMID 16214399, PMID 8944226, PMID 24549054, PMID 7772607, PMID 14702039, PMID 17974005